Cardiolipin Biosynthesis CL(18:2(9Z,12Z)/16:0/18:0/22:5(4Z,7Z,10Z,13Z,16Z)) (SMP0656683)

Organism: Rattus norvegicus
Category: Metabolite Pathway / Metabolic
Propagated by homology from SMP0216877

Description:
Cardiolipin (CL) is an important component of the inner mitochondrial membrane where it constitutes about 20% of the total lipid composition. It is essential for the optimal function of numerous enzymes that are involved in mitochondrial energy metabolism (Wikipedia). Cardiolipin biosynthesis occurs mainly in the mitochondria, but there also exists an alternative synthesis route for CDP-diacylglycerol that takes place in the endoplasmic reticulum. This second route may supplement this pathway. All membrane-localized enzymes are coloured dark green in the image. First, dihydroxyacetone phosphate (or glycerone phosphate) from glycolysis is used by the cytosolic enzyme glycerol-3-phosphate dehydrogenase [NAD(+)] to synthesize sn-glycerol 3-phosphate. Second, the mitochondrial outer membrane enzyme glycerol-3-phosphate acyltransferase esterifies an acyl-group to the sn-1 position of sn-glycerol 3-phosphate to form 1-acyl-sn-glycerol 3-phosphate (lysophosphatidic acid or LPA). Third, the enzyme 1-acyl-sn-glycerol-3-phosphate acyltransferase converts LPA into phosphatidic acid (PA or 1,2-diacyl-sn-glycerol 3-phosphate) by esterifying an acyl-group to the sn-2 position of the glycerol backbone. PA is then transferred to the inner mitochondrial membrane to continue cardiolipin synthesis. Fourth, magnesium-dependent phosphatidate cytidylyltransferase catalyzes the conversion of PA into CDP-diacylglycerol. Fifth, CDP-diacylglycerol--glycerol-3-phosphate 3-phosphatidyltransferase synthesizes phosphatidylglycerophosphate (PGP). Sixth, phosphatidylglycerophosphatase and protein-tyrosine phosphatase dephosphorylates PGP to form phosphatidylglycerol (PG). Last, cardiolipin synthase catalyzes the synthesis of cardiolipin by transferring a phosphatidyl group from a second CDP-diacylglycerol to PG. It requires a divalent metal cation cofactor.

References:
PMID 15057822, PMID 22673903, PMID 15489334, PMID 15632090